Cardiolipin Biosynthesis CL(8:0/14:0/16:0/22:0) (SMP0308915)

Organism: Mus musculus
Category: Metabolite Pathway / Metabolic

Description
Cardiolipin (CL) is an important component of the inner mitochondrial membrane where it constitutes about 20% of the total lipid composition. It is essential for the optimal function of numerous enzymes that are involved in mitochondrial energy metabolism (Wikipedia). Cardiolipin biosynthesis occurs mainly in the mitochondria, but there also exists an alternative synthesis route for CDP-diacylglycerol that takes place in the endoplasmic reticulum. This second route may supplement this pathway. All membrane-localized enzymes are coloured dark green in the image. First, dihydroxyacetone phosphate (or glycerone phosphate) from glycolysis is used by the cytosolic enzyme glycerol-3-phosphate dehydrogenase [NAD(+)] to synthesize sn-glycerol 3-phosphate. Second, the mitochondrial outer membrane enzyme glycerol-3-phosphate acyltransferase esterifies an acyl-group to the sn-1 position of sn-glycerol 3-phosphate to form 1-acyl-sn-glycerol 3-phosphate (lysophosphatidic acid or LPA). Third, the enzyme 1-acyl-sn-glycerol-3-phosphate acyltransferase converts LPA into phosphatidic acid (PA or 1,2-diacyl-sn-glycerol 3-phosphate) by esterifying an acyl-group to the sn-2 position of the glycerol backbone. PA is then transferred to the inner mitochondrial membrane to continue cardiolipin synthesis. Fourth, magnesium-dependent phosphatidate cytidylyltransferase catalyzes the conversion of PA into CDP-diacylglycerol. Fifth, CDP-diacylglycerol--glycerol-3-phosphate 3-phosphatidyltransferase synthesizes phosphatidylglycerophosphate (PGP). Sixth, phosphatidylglycerophosphatase and protein-tyrosine phosphatase dephosphorylates PGP to form phosphatidylglycerol (PG). Last, cardiolipin synthase catalyzes the synthesis of cardiolipin by transferring a phosphatidyl group from a second CDP-diacylglycerol to PG. It requires a divalent metal cation cofactor.

References
PMID 3027100, PMID 3755721, PMID 3015943, PMID 1721057, PMID 16682971, PMID 16141072